One subsystem of AGORA2 Escherichia coli KTE112, a genome-scale metabolic model of Escherichia coli KTE112, version 2.01: 25 reactions and 31 genes.

reaction | equation | compartment | EC | gene rule | PMID
1,4-beta-D-Glucan glucohydrolase | cellobiose + H2O -> 2 D-glucose | cytosol | 3.2.1.21 | WP_032149165.1 | -
beta-glucosidase (methyl-alpha-D-glucoside) | H2O + alpha-Methyl-D-glucoside <-> D-glucose + methanol | cytosol | 3.2.1.21 | WP_032149165.1 | -
beta-glucosidase | H2O + beta-Methylglucoside <-> D-glucose + methanol | cytosol | 3.2.1.21 | WP_032149165.1 | -
Sucrose:sucrose 1F-beta-D-fructosyltransferase | 2 Sucrose <-> 1F-beta-D-Fructosylsucrose + D-glucose | cytosol | - | WP_001625012.1 or WIC_RS19715 | -
beta-glucoside kinase, cellobiose kinase | ATP + cellobiose -> 6-Phospho-beta-D-glucosyl-(1,4)-D-glucose + ADP + H+ | cytosol | - | WIC_RS18535 or WP_001536833.1 | -
glycogen synthase (ADPGlc) | ADP alpha-D-glucoside(2-) -> ADP + Glycogen + H+ | cytosol | 2.4.1.21 | WIC_RS06200 | -
glycogen phosphorylase | Glycogen + phosphate -> D-Glucose 1-phosphate | cytosol | - | WIC_RS06275 or (WP_000993449.1 or WP_000081903.1 or WIC_RS06205) | -
3 phospho D glyceroyl phosphate alpha D glucose 1 phosphate 6 phosphotransferase | 3-Phospho-D-glyceroyl phosphate + D-Glucose 1-phosphate -> 3-Phospho-D-glycerate + Alpha-D-Glucose 1,6-bisphosphate | cytosol | - | WIC_RS03590 | -
D Glucose 1 phosphate D glucose 1 phosphate 6 phosphotransferase irreversible | 2 D-Glucose 1-phosphate + H+ -> Alpha-D-Glucose 1,6-bisphosphate + D-glucose | cytosol | - | WP_001626206.1 | -
Maltodextrin phosphorylase (maltopentaose) | maltopentaose + phosphate <-> D-Glucose 1-phosphate + Maltotetraose | cytosol | 2.4.1.1 | WIC_RS06275 | -
Maltodextrin phosphorylase (maltohexaose) | Maltohexaose + phosphate <-> D-Glucose 1-phosphate + maltopentaose | cytosol | 2.4.1.1 | WIC_RS06275 | -
Maltodextrin phosphorylase (maltoheptaose) | maltoheptaose + phosphate <-> D-Glucose 1-phosphate + Maltohexaose | cytosol | 2.4.1.1 | WIC_RS06275 | -
Amylomaltase (maltohexaose) | Maltose + Maltohexaose -> D-glucose + maltoheptaose | cytosol | 2.4.1.25 | WIC_RS06280 | -
Amylomaltase (maltopentaose) | Maltose + maltopentaose -> D-glucose + Maltohexaose | cytosol | 2.4.1.25 | WIC_RS06280 | -
Amylomaltase (maltotetraose) | Maltose + Maltotetraose -> D-glucose + maltopentaose | cytosol | 2.4.1.25 | WIC_RS06280 | -
maltose-6-phosphate hydrolase | H2O + Maltose 6-phosphate -> D-Glucose 6-phosphate + D-glucose | cytosol | 3.2.1.122 | - | -
alpha,alpha-trehalose-phosphate synthase (UDP-forming) | D-Glucose 6-phosphate + UDPglucose -> H+ + alpha,alpha-Trehalose 6-phosphate + UDP | cytosol | 2.4.1.15 | WIC_RS14255 | -
trehalose-6-phosphate hydrolase | H2O + alpha,alpha-Trehalose 6-phosphate -> D-Glucose 6-phosphate + D-glucose | cytosol | 3.2.1.93 | WIC_RS01865 | -
trehalose-phosphatase | H2O + alpha,alpha-Trehalose 6-phosphate -> phosphate + Trehalose | cytosol | 3.1.3.12 | WP_001537113.1 or WIC_RS14250 | -
maltose trehalose isomerase | Trehalose <-> Maltose | cytosol | 5.4.99.16 | WP_001625891.1 or WIC_RS08785 | -
Amylomaltase (maltotriose) | Maltose + maltotriose -> D-glucose + Maltotetraose | cytosol | 2.4.1.25 | WIC_RS06280 | -
Alpha-Glucosidase | H2O + Maltose -> 2 D-glucose | cytosol | 3.2.1.20 | (WP_001626012.1 or WP_001626374.1) or WIC_RS22485 | -
maltose O-acetyltransferase | Acetyl-CoA + Maltose <-> Acetyl-maltose + CoA | cytosol | 2.3.1.79 | WP_000102564.1 or WIC_RS22190 | -
Alpha, Alpha-Trehalase | H2O + Trehalose -> 2 D-glucose | cytosol | 3.2.1.28 | (WP_001536889.1 or WIC_RS18040 or WP_000934216.1) or WIC_RS05560 or (WP_000945916.1 or WIC_RS15625) | -
UDPglucose Pyrophosphohydrolase | H2O + UDPglucose -> D-Glucose 1-phosphate + 2 H+ + UMP | cytosol | 3.6.1.45, 3.6.1.8, 3.6.1.9 | WIC_RS22085 | -

Subsystem: Starch and sucrose metabolism